# Tryptophan metabolism - Pseudoxanthomonas suwonensis J1
KEGG pathway psuw00380
Organism: Pseudoxanthomonas suwonensis J1 (Prokaryotes > Bacteria > other Gammaproteobacteria > Pseudoxanthomonas)
Projected from a reference pathway through KEGG orthologs, so not all of it need apply to this organism.
Class: Metabolism > Amino acid metabolism

Tryptophan metabolism, tryptophan => kynurenine => 2-aminomuconate (module M00038, partly present):
(1) L-Tryptophan => L-Formylkynurenine. L-Tryptophan + Oxygen <=> L-Formylkynurenine (R00678, EC 1.13.11.11). Catalysed by tryptophan 2,3-dioxygenase: WQ53_10820.
(2) L-Formylkynurenine => L-Kynurenine. Reaction R01959. No gene is listed for this step.
(3) L-Kynurenine => 3-Hydroxy-L-kynurenine. L-Kynurenine + Oxygen + NADPH + H+ <=> 3-Hydroxy-L-kynurenine + NADP+ + H2O (R01960, EC 1.14.13.9). Catalysed by kynurenine 3-monooxygenase: WQ53_15005.
(4) 3-Hydroxy-L-kynurenine => 3-Hydroxyanthranilate. 3-Hydroxy-L-kynurenine + H2O <=> 3-Hydroxyanthranilate + L-Alanine (R02668, EC 3.7.1.3). Catalysed by kynureninase: WQ53_15015.
(5) 3-Hydroxyanthranilate => 2-Amino-3-carboxymuconate semialdehyde. 3-Hydroxyanthranilate + Oxygen <=> 2-Amino-3-carboxymuconate semialdehyde (R02665, EC 1.13.11.6). Catalysed by 3-hydroxyanthranilate 3,4-dioxygenase: WQ53_15020.
(6) 2-Amino-3-carboxymuconate semialdehyde => 2-Aminomuconate semialdehyde. Reaction R04323. No gene is listed for this step.
(7) 2-Aminomuconate semialdehyde => 2-Aminomuconate. Reaction R03889. No gene is listed for this step.

Further reactions:
  3-Hydroxyanthranilate => Cinnavalininate. 2 3-Hydroxyanthranilate + 4 Oxygen <=> Cinnavalininate + 2 Superoxide + 2 Hydrogen peroxide + 2 H+ (R02670, EC 1.11.1.21, 1.11.1.6). Catalysed by catalase: WQ53_02800; catalase-peroxidase: WQ53_13190.
  (Indol-3-yl)acetamide => Indole-3-acetate. (Indol-3-yl)acetamide + H2O <=> Indole-3-acetate + Ammonia (R03096, EC 3.5.1.4). Catalysed by amidase: WQ53_03615.
  L-Formylkynurenine => Formylanthranilate. L-Formylkynurenine + H2O <=> Formylanthranilate + L-Alanine (R03936, EC 3.7.1.3). Catalysed by kynureninase: WQ53_15015.
  L-Kynurenine => Anthranilate. L-Kynurenine + H2O <=> Anthranilate + L-Alanine (R00987, EC 3.7.1.3). Catalysed by kynureninase: WQ53_15015.
  2-Oxoadipate => Glutaryl-CoA. 2-Oxoadipate + CoA + NAD+ <=> Glutaryl-CoA + CO2 + NADH + H+ (R01933, EC 1.2.1.-). Catalysed by dihydrolipoyl dehydrogenase: WQ53_14460, WQ53_06220; 2-oxoglutarate dehydrogenase E2 component (dihydrolipoamide succinyltransferase): WQ53_14465.
  Glutaryl-CoA => Crotonoyl-CoA. Glutaryl-CoA + Electron-transferring flavoprotein <=> Crotonoyl-CoA + Reduced electron-transferring flavoprotein + CO2 (R02488, EC 1.3.8.6). Catalysed by glutaryl-CoA dehydrogenase: WQ53_14690.
  Crotonoyl-CoA => (S)-3-Hydroxybutanoyl-CoA. (S)-3-Hydroxybutanoyl-CoA <=> Crotonoyl-CoA + H2O (R03026, EC 4.2.1.17). Catalysed by 3-hydroxyacyl-CoA dehydrogenase / enoyl-CoA hydratase / 3-hydroxybutyryl-CoA epimerase: WQ53_01940.
  (S)-3-Hydroxybutanoyl-CoA => Acetoacetyl-CoA. (S)-3-Hydroxybutanoyl-CoA + NAD+ <=> Acetoacetyl-CoA + NADH + H+ (R01975, EC 1.1.1.35). Catalysed by 3-hydroxyacyl-CoA dehydrogenase / enoyl-CoA hydratase / 3-hydroxybutyryl-CoA epimerase: WQ53_01940.
  Acetoacetyl-CoA => Acetyl-CoA. 2 Acetyl-CoA <=> CoA + Acetoacetyl-CoA (R00238, EC 2.3.1.9). Catalysed by acetyl-CoA C-acetyltransferase: WQ53_07385, WQ53_15270.
